A KEGG organism pathway
Organism: Porticoccus sp. Uisw_050_02 (Prokaryotes > Bacteria > other Gammaproteobacteria > Porticoccus)
Genes are placed on KEGG's reference pathway by orthology. The organism may not use every step.
Only part of this genome's gene assignments is listed here.

[Reactions]
  dTMP => dTDP. ATP + dTMP <=> ADP + dTDP (R02094, EC 2.7.4.9). Catalysed by dTMP kinase: tmk (ABXT41_03250).
  Xanthosine 5'-phosphate => GMP. ATP + Xanthosine 5'-phosphate + Ammonia <=> AMP + Diphosphate + GMP (R01230, EC 6.3.5.2). Catalysed by GMP synthase (glutamine-hydrolysing): guaA (ABXT41_03415).
  Xanthosine 5'-phosphate => GMP. ATP + Xanthosine 5'-phosphate + L-Glutamine + H2O <=> AMP + Diphosphate + GMP + L-Glutamate (R01231, EC 6.3.5.2). Catalysed by GMP synthase (glutamine-hydrolysing): guaA.
  dUMP => dUDP. ATP + dUMP <=> ADP + dUDP (R02098, EC 2.7.4.9). Catalysed by dTMP kinase: tmk.
  dCTP => dUTP. dCTP + H2O <=> dUTP + Ammonia (R02325, EC 3.5.4.13). Catalysed by dCTP deaminase: dcd (ABXT41_01870).

This pathway is Nucleotide metabolism - Porticoccus sp. Uisw_050_02.
KEGG pathway port01232
Class: Pathway map
